Cardiolipin Biosynthesis CL(i-13:0/i-21:0/a-25:0/i-24:0)[rac] (SMP0485916)

Organism: Homo sapiens
Category: Metabolite Pathway / Metabolic

Description
Cardiolipin (CL) is an important component of the inner mitochondrial membrane where it constitutes about 20% of the total lipid composition. It is essential for the optimal function of numerous enzymes that are involved in mitochondrial energy metabolism (Wikipedia). Cardiolipin biosynthesis occurs mainly in the mitochondria, but there also exists an alternative synthesis route for CDP-diacylglycerol that takes place in the endoplasmic reticulum. This second route may supplement this pathway. All membrane-localized enzymes are coloured dark green in the image. First, dihydroxyacetone phosphate (or glycerone phosphate) from glycolysis is used by the cytosolic enzyme glycerol-3-phosphate dehydrogenase [NAD(+)] to synthesize sn-glycerol 3-phosphate. Second, the mitochondrial outer membrane enzyme glycerol-3-phosphate acyltransferase esterifies an acyl-group to the sn-1 position of sn-glycerol 3-phosphate to form 1-acyl-sn-glycerol 3-phosphate (lysophosphatidic acid or LPA). Third, the enzyme 1-acyl-sn-glycerol-3-phosphate acyltransferase converts LPA into phosphatidic acid (PA or 1,2-diacyl-sn-glycerol 3-phosphate) by esterifying an acyl-group to the sn-2 position of the glycerol backbone. PA is then transferred to the inner mitochondrial membrane to continue cardiolipin synthesis. Fourth, magnesium-dependent phosphatidate cytidylyltransferase catalyzes the conversion of PA into CDP-diacylglycerol. Fifth, CDP-diacylglycerol--glycerol-3-phosphate 3-phosphatidyltransferase synthesizes phosphatidylglycerophosphate (PGP). Sixth, phosphatidylglycerophosphatase and protein-tyrosine phosphatase dephosphorylates PGP to form phosphatidylglycerol (PG). Last, cardiolipin synthase catalyzes the synthesis of cardiolipin by transferring a phosphatidyl group from a second CDP-diacylglycerol to PG. It requires a divalent metal cation cofactor.

Reactions among these elements
1. Dihydroxyacetone phosphate + NADH => Glycerol 3-phosphate + NAD; enzyme: Glycerol-3-phosphate dehydrogenase [NAD(+)], cytoplasmic (GPD1)
2. Isotridecanoyl-CoA + Glycerol 3-phosphate => Coenzyme A + LysoPA(i-13:0/0:0); enzyme: Glycerol-3-phosphate acyltransferase (GPAM)
3. LysoPA(i-13:0/0:0) + Isoheneicosanoyl-CoA => PA(i-13:0/i-21:0) + Coenzyme A; enzyme: 1-Acyl-sn-glycerol-3-phosphate acyltransferase epsilon (AGPAT5)
4. Cytidine triphosphate + PA(i-13:0/i-21:0) => Pyrophosphate + CDP-DG(i-13:0/i-21:0); enzyme: Phosphatidate cytidylyltransferase 2 (CDS2)
5. CDP-DG(i-13:0/i-21:0) + Glycerol 3-phosphate => PGP(i-13:0/i-21:0) + Cytidine monophosphate; enzyme: CDP-diacylglycerol--glycerol-3-phosphate 3-phosphatidyltransferase, mitochondrial (PGS1)

Proteins
Glycerol-3-phosphate dehydrogenase [NAD(+)], cytoplasmic (GPD1, P21695); 1-Acyl-sn-glycerol-3-phosphate acyltransferase epsilon (AGPAT5, Q9NUQ2); Phosphatidate cytidylyltransferase 2 (CDS2, O95674); CDP-diacylglycerol--glycerol-3-phosphate 3-phosphatidyltransferase, mitochondrial (PGS1, Q32NB8); Phosphatidylglycerophosphatase and protein-tyrosine phosphatase 1 (PTPMT1, Q8WUK0); Cardiolipin synthase (CRLS1, Q9UJA2); Glycerol-3-phosphate acyltransferase

Genes in the diagram
GPAM

Metabolites
CDP-DG(a-25:0/i-24:0); CDP-DG(i-13:0/i-21:0); Coenzyme A; Cytidine monophosphate; Cytidine triphosphate; Dihydroxyacetone phosphate; Glycerol 3-phosphate; Hydrogen Ion; Isoheneicosanoyl-CoA; Isotridecanoyl-CoA; LysoPA(i-13:0/0:0); NAD; NADH; PA(i-13:0/i-21:0); PG(16:0/16:0); PGP(i-13:0/i-21:0); Phosphate; Pyrophosphate; Water

References
PMID 16678169, PMID 21173190, PMID 22409430, PMID 18238778, PMID 24549054, PMID 7772607, PMID 14702039, PMID 17974005